ModelinRefCondition_26dap_LL (SystemsBioinformatics/cbmpy): Purine and Pyrimidine Biosynthesis
Organism: an organism or community that the file does not name
17 reactions.
The model file names no subsystems; reactions are grouped by the subsystem or pathway that their identifiers have in BiGG, VMH, KEGG or MetaCyc, so a group may be only a fragment of its pathway.

- ATP + H2O + L-Glutamine + UTP -> ADP + 2 H+ + Phosphate + L-Glutamate + CTP in the cytosol. CTP synthase (glutamine) (EC 6.3.4.2), no gene assigned.
- L-Aspartate + Carbamoyl phosphate -> H+ + Phosphate + N-Carbamoyl-L-aspartate in the cytosol. aspartate carbamoyltransferase (EC 2.1.3.2), no gene assigned.
- H2O + (S)-Dihydroorotate <-> H+ + N-Carbamoyl-L-aspartate in the cytosol. dihydroorotase (EC 3.5.2.3), no gene assigned.
- (S)-2-[5-Amino-1-(5-phospho-D-ribosyl)imidazole-4-carboxamido]succinate <-> 5-Amino-1-(5-Phospho-D-ribosyl)imidazole-4-carboxamide + Fumarate in the cytosol. adenylosuccinate lyase (EC 4.3.2.2), no gene assigned.
- 5-Amino-1-(5-Phospho-D-ribosyl)imidazole-4-carboxamide + 10-Formyltetrahydrofolate <-> 5-Formamido-1-(5-phospho-D-ribosyl)imidazole-4-carboxamide + 5,6,7,8-Tetrahydrofolate in the cytosol. phosphoribosylaminoimidazolecarboxamide formyltransferase (EC 2.1.2.3), no gene assigned.
- H2O + IMP <-> 5-Formamido-1-(5-phospho-D-ribosyl)imidazole-4-carboxamide in the cytosol. IMP cyclohydrolase (EC 2.1.2.3, 3.5.4.10), no gene assigned.
- 10-Formyltetrahydrofolate + N1-(5-Phospho-D-ribosyl)glycinamide <-> H+ + 5,6,7,8-Tetrahydrofolate + N2-Formyl-N1-(5-phospho-D-ribosyl)glycinamide in the cytosol. phosphoribosylglycinamide formyltransferase (EC 2.1.2.2), no gene assigned.
- ATP + H2O + L-Glutamine + N2-Formyl-N1-(5-phospho-D-ribosyl)glycinamide -> ADP + H+ + Phosphate + L-Glutamate + 2-(Formamido)-N1-(5-phospho-D-ribosyl)acetamidine in the cytosol. phosphoribosylformylglycinamidine synthase (EC 6.3.5.3), no gene assigned.
- ATP + 2-(Formamido)-N1-(5-phospho-D-ribosyl)acetamidine -> ADP + 2 H+ + Phosphate + 5-amino-1-(5-phospho-D-ribosyl)imidazole in the cytosol. phosphoribosylaminoimidazole synthase (EC 6.3.3.1), no gene assigned.
- N6-(1,2-Dicarboxyethyl)-AMP <-> AMP + Fumarate in the cytosol. adenylsuccinate lyase (EC 4.3.2.2), no gene assigned.
- NAD+ + H2O + IMP -> H+ + NADH + Xanthosine 5'-phosphate in the cytosol. IMP dehydrogenase (EC 1.1.1.205), no gene assigned.
- ATP + Ammonium + Xanthosine 5'-phosphate -> 2 H+ + Diphosphate + AMP + GMP in the cytosol. GMP synthase (EC 6.3.5.2), no gene assigned.
- ATP + H2O + L-Glutamine + Xanthosine 5'-phosphate -> 2 H+ + Diphosphate + L-Glutamate + AMP + GMP in the cytosol. GMP synthase (EC 6.3.5.2), no gene assigned.
- GTP + L-Aspartate + IMP -> 2 H+ + Phosphate + N6-(1,2-Dicarboxyethyl)-AMP + GDP in the cytosol. adenylosuccinate synthase (EC 6.3.4.4), no gene assigned.
- H+ + Orotidine 5'-phosphate -> CO2 + UMP in the cytosol. orotidine-5'-phosphate decarboxylase (EC 4.1.1.23), no gene assigned.
- Diphosphate + Orotidine 5'-phosphate <-> 5-Phospho-alpha-D-ribose 1-diphosphate + Orotate in the cytosol. orotate phosphoribosyltransferase (EC 2.4.2.10), no gene assigned.
- H2O + L-Glutamine + 5-Phospho-alpha-D-ribose 1-diphosphate -> Diphosphate + L-Glutamate + 5-Phospho-beta-D-ribosylamine in the cytosol. glutamine phosphoribosyldiphosphate amidotransferase (EC 2.4.2.14), no gene assigned.